Tyrosine, Tryptophan, and Phenylalanine Metabolism in Treponema succinifaciens DSM 2489
Subsystem of EMBL GEMs Treponema succinifaciens DSM 2489, a genome-scale metabolic model of Treponema succinifaciens DSM 2489. It holds 15 reactions and 14 genes.
The model file names no subsystems; reactions are grouped by the subsystem or pathway that their identifiers have in BiGG, VMH, KEGG or MetaCyc, so a group may be only a fragment of its pathway.

- D-Erythrose 4-phosphate + H2O + Phosphoenolpyruvate → 2-Dehydro-3-deoxy-D-arabino-heptonate 7-phosphate + Phosphate in the cytosol. 3-deoxy-D-arabino-heptulosonate 7-phosphate synthetase (EC 2.5.1.54), encoded by aroF [WP_013700642_1] or aroF [WP_013702025_1].
- 2-Dehydro-3-deoxy-D-arabino-heptonate 7-phosphate → 3-Dehydroquinate + Phosphate in the cytosol. 3-dehydroquinate synthase (EC 4.2.3.4), encoded by TRESU_RS09480 [WP_013702032_1].
- 3-Dehydroquinate → 3-Dehydroshikimate + H2O in the cytosol. 3-dehydroquinate dehydratase, irreversible (EC 4.2.1.10), no gene assigned.
- 3-Dehydroshikimate + H+ + NADPH ⇌ NADP+ + Shikimate in the cytosol. Shikimate dehydrogenase (EC 1.1.1.282), no gene assigned.
- ATP + Shikimate → ADP + H+ + Shikimate 5-phosphate in the cytosol. Shikimate kinase (EC 2.7.1.71), encoded by TRESU_RS00975 [WP_013700464_1] or TRESU_RS14425 [WP_013702520_1].
- Phosphoenolpyruvate + Shikimate 5-phosphate ⇌ 5-O-(1-Carboxyvinyl)-3-phosphoshikimate + Phosphate in the cytosol. 3-phosphoshikimate 1-carboxyvinyltransferase (EC 2.5.1.19), encoded by aroA [WP_013702232_1].
- 5-O-(1-Carboxyvinyl)-3-phosphoshikimate → Chorismate + Phosphate in the cytosol. Chorismate synthase (EC 4.2.3.5), encoded by aroC [WP_013700650_1].
- Chorismate → Prephenate in the cytosol. Chorismate mutase (EC 5.4.99.5), encoded by TRESU_RS06215 [WP_013701415_1] or aroF [WP_013702025_1].
- NAD+ + Prephenate → 3-(4-Hydroxyphenyl)pyruvate + CO2 + NADH in the cytosol. Prephenate dehydrogenase (EC 1.3.1.12), encoded by TRESU_RS09435 [WP_013702024_1].
- 3-(4-Hydroxyphenyl)pyruvate + CoA + Ferredoxin (oxidized form 4:2) ⇌ CO2 + H+ + 4 Hydroxyphenylacetyl CoA C29H42N7O18P3S + Ferredoxin (reduced form 4:2) in the cytosol. Indolepyruvate ferredoxin oxidoreductase (hydroxyphenylpyvurate), no gene assigned.
- CoA + Phenylpyruvate + Ferredoxin (oxidized form 4:2) ⇌ CO2 + H+ + Phenylacetyl-CoA + Ferredoxin (reduced form 4:2) in the cytosol. Indolepyruvate ferredoxin oxidoreductase (phenylpyvurate), no gene assigned.
- CoA + Indolepyruvate + Ferredoxin (oxidized form 4:2) ⇌ CO2 + H+ + Ferredoxin (reduced form 4:2) + S-2-(indol-3-yl)acetyl-CoA in the cytosol. Indolepyruvate ferredoxin oxidoreductase, no gene assigned.
- 2-Oxoglutarate + L-Tyrosine ⇌ 3-(4-Hydroxyphenyl)pyruvate + L-Glutamate in the cytosol. Tyrosine transaminase (EC 2.6.1.1, 2.6.1.5, 2.6.1.57), encoded by hisH [WP_013700745_1] or TRESU_RS06930 [WP_013701546_1] or TRESU_RS07540 [WP_013701658_1] or pdxR [WP_013702260_1] or TRESU_RS12915 [WP_013702641_1].
- 2-Oxoglutarate + L-Phenylalanine ⇌ L-Glutamate + Phenylpyruvate in the cytosol. Phenylalanine transaminase (EC 2.6.1.9), encoded by hisH [WP_013700745_1] or TRESU_RS06930 [WP_013701546_1] or TRESU_RS07540 [WP_013701658_1] or pdxR [WP_013702260_1] or TRESU_RS12915 [WP_013702641_1].
- Indole + L-Serine → H2O + L-Tryptophan in the cytosol. Tryptophan synthase (indole) (EC 4.2.1.20), encoded by TRESU_RS03030 [WP_013700843_1].